One subsystem of AGORA2 Helicobacter pylori GAM83T, a genome-scale metabolic model of Helicobacter pylori GAM83T, version 2.01: 99 reactions and 6 genes.
Reactions are grouped by the subsystem they have in other AGORA2 strains.

reaction | equation | compartment | EC | gene rule | PMID
2-methylpropionyl-ACPmalonyl-[acyl-carrier-protein] C-acyltransferase (decarboxylating) | 2-methylpropionyl-ACP,isobutyryl-ACP + H+ + Malonyl-[acyl-carrier protein] → 4-methyl-3-oxo-pentanoyl-ACP + acyl carrier protein + CO2 | cytoplasm | 2.3.1.41 | HMPREF1428_RS03145 and HMPREF1428_RS06170 | -
4-methyl-3-oxo-pentanoyl-ACPNADP+ oxidoreductase | 4-methyl-3-oxo-pentanoyl-ACP + H+ + NADPH ⇌ 4-methyl-3-hydroxy-pentanoyl-ACP + NADP+ | cytoplasm | 1.1.1.100 | HMPREF1428_RS03155 or HMPREF1428_RS08225 | -
3-methylbutanoyl-ACPmalonyl-[acyl-carrier-protein] C-acyltransferase (decarboxylating) | 3-methylbutanoyl-ACP,isovaleryl-ACP + H+ + Malonyl-[acyl-carrier protein] → 5-methyl-3-oxo-hexanoyl-ACP + acyl carrier protein + CO2 | cytoplasm | 2.3.1.41 | HMPREF1428_RS06170 and HMPREF1428_RS03145 | -
5-methyl-3-oxo-hexanoyl-ACPNADP+ oxidoreductase | 5-methyl-3-oxo-hexanoyl-ACP + H+ + NADPH ⇌ 5-methyl-3-hydroxy-hexanoyl-ACP + NADP+ | cytoplasm | 1.1.1.100 | HMPREF1428_RS03155 or HMPREF1428_RS08225 | -
5-methyl-3-hydroxy-hexanoyl-ACP hydro-lyase | 5-methyl-3-hydroxy-hexanoyl-ACP → 5-methyl-trans-hex-2-enoyl-ACP + H2O | cytoplasm | 4.2.1.59 | - | -
5-methyl-trans-hex-2-enoyl-ACPNAD+ oxidoreductase (A-specific) | 5-methyl-trans-hex-2-enoyl-ACP + H+ + NADH → 5-methyl-hexanoyl-ACP + NAD+ | cytoplasm | 1.3.1.9 | HMPREF1428_RS06135 | -
5-methyl-hexanoyl-ACPmalonyl-[acyl-carrier-protein] C-acyltransferase (decarboxylating) | 5-methyl-hexanoyl-ACP + H+ + Malonyl-[acyl-carrier protein] → 7-methyl-3-oxo-octanoyl-ACP + acyl carrier protein + CO2 | cytoplasm | 2.3.1.41 | HMPREF1428_RS06170 and HMPREF1428_RS03145 | -
7-methyl-3-oxo-octanoyl-ACPNADP+ oxidoreductase | 7-methyl-3-oxo-octanoyl-ACP + H+ + NADPH ⇌ 7-methyl-3-hydroxy-octanoyl-ACP + NADP+ | cytoplasm | 1.1.1.100 | HMPREF1428_RS03155 or HMPREF1428_RS08225 | -
7-methyl-3-hydroxy-octanoyl-ACP hydro-lyase | 7-methyl-3-hydroxy-octanoyl-ACP → 7-methyl-trans-oct-2-enoyl-ACP + H2O | cytoplasm | 4.2.1.59 | - | -
7-methyl-trans-oct-2-enoyl-ACPNAD+ oxidoreductase (A-specific) | 7-methyl-trans-oct-2-enoyl-ACP + H+ + NADH → 7-methyl-octanoyl-ACP + NAD+ | cytoplasm | 1.3.1.9 | HMPREF1428_RS06135 | -
7-methyl-octanoyl-ACPmalonyl-[acyl-carrier-protein] C-acyltransferase (decarboxylating) | 7-methyl-octanoyl-ACP + H+ + Malonyl-[acyl-carrier protein] → 9-methyl-3-oxo-decanoyl-ACP + acyl carrier protein + CO2 | cytoplasm | 2.3.1.41 | HMPREF1428_RS03145 and HMPREF1428_RS06170 | -
9-methyl-3-oxo-decanoyl-ACPNADP+ oxidoreductase | 9-methyl-3-oxo-decanoyl-ACP + H+ + NADPH ⇌ 9-methyl-3-hydroxy-decanoyl-ACP + NADP+ | cytoplasm | 1.1.1.100 | HMPREF1428_RS08225 or HMPREF1428_RS03155 | -
9-methyl-3-hydroxy-decanoyl-ACP hydro-lyase | 9-methyl-3-hydroxy-decanoyl-ACP → 9-methyl-trans-dec-2-enoyl-ACP + H2O | cytoplasm | 4.2.1.59 | - | -
9-methyl-trans-dec-2-enoyl-ACPNAD+ oxidoreductase (A-specific) | 9-methyl-trans-dec-2-enoyl-ACP + H+ + NADH → 9-methyl-decanoyl-ACP + NAD+ | cytoplasm | 1.3.1.9 | HMPREF1428_RS06135 | -
9-methyl-decanoyl-ACPmalonyl-[acyl-carrier-protein] C-acyltransferase (decarboxylating) | 9-methyl-decanoyl-ACP + H+ + Malonyl-[acyl-carrier protein] → 11-methyl-3-oxo-dodecanoyl-ACP + acyl carrier protein + CO2 | cytoplasm | 2.3.1.41 | HMPREF1428_RS03145 and HMPREF1428_RS06170 | -
11-methyl-3-oxo-dodecanoyl-ACPNADP+ oxidoreductase | 11-methyl-3-oxo-dodecanoyl-ACP + H+ + NADPH ⇌ 11-methyl-3-hydroxy-dodecanoyl-ACP + NADP+ | cytoplasm | 1.1.1.100 | HMPREF1428_RS03155 or HMPREF1428_RS08225 | -
11-methyl-3-hydroxy-dodecanoyl-ACP hydro-lyase | 11-methyl-3-hydroxy-dodecanoyl-ACP → 11-methyl-trans-dodec-2-enoyl-ACP + H2O | cytoplasm | 4.2.1.59 | - | -
11-methyl-trans-dodec-2-enoyl-ACPNAD+ oxidoreductase (A-specific) | 11-methyl-trans-dodec-2-enoyl-ACP + H+ + NADH → 11-methyl-dodecanoyl-ACP + NAD+ | cytoplasm | 1.3.1.9 | HMPREF1428_RS06135 | -
11-methyl-dodecanoyl-ACPmalonyl-[acyl-carrier-protein] C-acyltransferase (decarboxylating) | 11-methyl-dodecanoyl-ACP + H+ + Malonyl-[acyl-carrier protein] → 13-methyl-3-oxo-tetra-decanoyl-ACP + acyl carrier protein + CO2 | cytoplasm | 2.3.1.41 | HMPREF1428_RS06170 and HMPREF1428_RS03145 | -
13-methyl-3-oxo-tetra-decanoyl-ACPNADP+ oxidoreductase | 13-methyl-3-oxo-tetra-decanoyl-ACP + H+ + NADPH ⇌ 13-methyl-3-hydroxy-tetra-decanoyl-ACP + NADP+ | cytoplasm | 1.1.1.100 | HMPREF1428_RS08225 or HMPREF1428_RS03155 | -
13-methyl-3-hydroxy-tetra-decanoyl-ACP hydro-lyase | 13-methyl-3-hydroxy-tetra-decanoyl-ACP → 13-methyl-trans-tetra-dec-2-enoyl-ACP + H2O | cytoplasm | 4.2.1.59 | - | -
13-methyl-trans-tetra-dec-2-enoyl-ACPNAD+ oxidoreductase (A-specific) | 13-methyl-trans-tetra-dec-2-enoyl-ACP + H+ + NADH → 13-methyl-tetra-decanoyl-ACP + NAD+ | cytoplasm | 1.3.1.9 | HMPREF1428_RS06135 | -
13-methyl-tetra-decanoyl-ACPmalonyl-[acyl-carrier-protein] C-acyltransferase (decarboxylating) | 13-methyl-tetra-decanoyl-ACP + H+ + Malonyl-[acyl-carrier protein] → 15-methyl-3-oxo-hexa-decanoyl-ACP + acyl carrier protein + CO2 | cytoplasm | 2.3.1.41 | HMPREF1428_RS06170 and HMPREF1428_RS03145 | -
15-methyl-3-oxo-hexa-decanoyl-ACPNADP+ oxidoreductase | 15-methyl-3-oxo-hexa-decanoyl-ACP + H+ + NADPH ⇌ 15-methyl-3-hydroxy-hexa-decanoyl-ACP + NADP+ | cytoplasm | 1.1.1.100 | HMPREF1428_RS08225 or HMPREF1428_RS03155 | -
15-methyl-3-hydroxy-hexa-decanoyl-ACP hydro-lyase | 15-methyl-3-hydroxy-hexa-decanoyl-ACP → 15-methyl-trans-hexa-dec-2-enoyl-ACP + H2O | cytoplasm | 4.2.1.59 | - | -
15-methyl-trans-hexa-dec-2-enoyl-ACPNAD+ oxidoreductase (A-specific) | 15-methyl-trans-hexa-dec-2-enoyl-ACP + H+ + NADH → 15-methyl-hexa-decanoyl-ACP + NAD+ | cytoplasm | 1.3.1.9 | HMPREF1428_RS06135 | -
4-methyl-3-oxo-hexanoyl-ACPmalonyl-[acyl-carrier-protein] C-acyltransferase (decarboxylating) | 2-methylbutanoyl-ACP,2-methylbutyryl-ACP + H+ + Malonyl-[acyl-carrier protein] → 4-methyl-3-oxo-hexanoyl-ACP + acyl carrier protein + CO2 | cytoplasm | 2.3.1.41 | HMPREF1428_RS03145 and HMPREF1428_RS06170 | -
4-methyl-3-oxo-hexanoyl-ACPNADP+ oxidoreductase | 4-methyl-3-oxo-hexanoyl-ACP + H+ + NADPH ⇌ 4-methyl-3-hydroxy-hexanoyl-ACP + NADP+ | cytoplasm | 1.1.1.100 | HMPREF1428_RS08225 or HMPREF1428_RS03155 | -
4-methyl-3-hydroxy-hexanoyl-ACP hydro-lyase | 4-methyl-3-hydroxy-hexanoyl-ACP → 4-methyl-trans-hex-2-enoyl-ACP + H2O | cytoplasm | 4.2.1.59 | - | -
4-methyl-trans-hex-2-enoyl-ACPNAD+ oxidoreductase (A-specific) | 4-methyl-trans-hex-2-enoyl-ACP + H+ + NADH → 4-methyl-hexanoyl-ACP + NAD+ | cytoplasm | 1.3.1.9 | HMPREF1428_RS06135 | -
4-methyl-hexanoyl-ACPmalonyl-[acyl-carrier-protein] C-acyltransferase (decarboxylating) | 4-methyl-hexanoyl-ACP + H+ + Malonyl-[acyl-carrier protein] → 6-methyl-3-oxo-octanoyl-ACP + acyl carrier protein + CO2 | cytoplasm | 2.3.1.41 | HMPREF1428_RS03145 and HMPREF1428_RS06170 | -
6-methyl-3-oxo-octanoyl-ACPNADP+ oxidoreductase | 6-methyl-3-oxo-octanoyl-ACP + H+ + NADPH ⇌ 6-methyl-3-hydroxy-octanoyl-ACP + NADP+ | cytoplasm | 1.1.1.100 | HMPREF1428_RS08225 or HMPREF1428_RS03155 | -
6-methyl-3-hydroxy-octanoyl-ACP hydro-lyase | 6-methyl-3-hydroxy-octanoyl-ACP → 6-methyl-trans-oct-2-enoyl-ACP + H2O | cytoplasm | 4.2.1.59 | - | -
6-methyl-trans-oct-2-enoyl-ACPNAD+ oxidoreductase (A-specific) | 6-methyl-trans-oct-2-enoyl-ACP + H+ + NADH → 6-methyl-octanoyl-ACP + NAD+ | cytoplasm | 1.3.1.9 | HMPREF1428_RS06135 | -
6-methyl-octanoyl-ACPmalonyl-[acyl-carrier-protein] C-acyltransferase (decarboxylating) | 6-methyl-octanoyl-ACP + H+ + Malonyl-[acyl-carrier protein] → 8-methyl-3-oxo-decanoyl-ACP + acyl carrier protein + CO2 | cytoplasm | 2.3.1.41 | HMPREF1428_RS03145 and HMPREF1428_RS06170 | -
8-methyl-3-oxo-decanoyl-ACPNADP+ oxidoreductase | 8-methyl-3-oxo-decanoyl-ACP + H+ + NADPH ⇌ 8-methyl-3-hydroxy-decanoyl-ACP + NADP+ | cytoplasm | 1.1.1.100 | HMPREF1428_RS08225 or HMPREF1428_RS03155 | -
8-methyl-3-hydroxy-decanoyl-ACP hydro-lyase | 8-methyl-3-hydroxy-decanoyl-ACP → 8-methyl-trans-dec-2-enoyl-ACP + H2O | cytoplasm | 4.2.1.59 | - | -
8-methyl-trans-dec-2-enoyl-ACPNAD+ oxidoreductase (A-specific) | 8-methyl-trans-dec-2-enoyl-ACP + H+ + NADH → 8-methyl-decanoyl-ACP + NAD+ | cytoplasm | 1.3.1.9 | HMPREF1428_RS06135 | -
8-methyl-decanoyl-ACPmalonyl-[acyl-carrier-protein] C-acyltransferase (decarboxylating) | 8-methyl-decanoyl-ACP + H+ + Malonyl-[acyl-carrier protein] → 10-methyl-3-oxo-dodecanoyl-ACP + acyl carrier protein + CO2 | cytoplasm | 2.3.1.41 | HMPREF1428_RS03145 and HMPREF1428_RS06170 | -
10-methyl-3-oxo-dodecanoyl-ACPNADP+ oxidoreductase | 10-methyl-3-oxo-dodecanoyl-ACP + H+ + NADPH ⇌ 10-methyl-3-hydroxy-dodecanoyl-ACP + NADP+ | cytoplasm | 1.1.1.100 | HMPREF1428_RS08225 or HMPREF1428_RS03155 | -
10-methyl-3-hydroxy-dodecanoyl-ACP hydro-lyase | 10-methyl-3-hydroxy-dodecanoyl-ACP → 10-methyl-trans-dodec-2-enoyl-ACP + H2O | cytoplasm | 4.2.1.59 | - | -
10-methyl-trans-dodec-2-enoyl-ACPNAD+ oxidoreductase (A-specific) | 10-methyl-trans-dodec-2-enoyl-ACP + H+ + NADH → 10-methyl-dodecanoyl-ACP + NAD+ | cytoplasm | 1.3.1.9 | HMPREF1428_RS06135 | -
10-methyl-dodecanoyl-ACPmalonyl-[acyl-carrier-protein] C-acyltransferase (decarboxylating) | 10-methyl-dodecanoyl-ACP + H+ + Malonyl-[acyl-carrier protein] → 12-methyl-3-oxo-tetra-decanoyl-ACP + acyl carrier protein + CO2 | cytoplasm | 2.3.1.41 | HMPREF1428_RS03145 and HMPREF1428_RS06170 | -
12-methyl-3-oxo-tetra-decanoyl-ACPNADP+ oxidoreductase | 12-methyl-3-oxo-tetra-decanoyl-ACP + H+ + NADPH ⇌ 12-methyl-3-hydroxy-tetra-decanoyl-ACP + NADP+ | cytoplasm | 1.1.1.100 | HMPREF1428_RS08225 or HMPREF1428_RS03155 | -
12-methyl-3-hydroxy-tetra-decanoyl-ACP hydro-lyase | 12-methyl-3-hydroxy-tetra-decanoyl-ACP → 12-methyl-trans-tetra-dec-2-enoyl-ACP + H2O | cytoplasm | 4.2.1.59 | - | -
12-methyl-trans-tetra-dec-2-enoyl-ACPNAD+ oxidoreductase (A-specific) | 12-methyl-trans-tetra-dec-2-enoyl-ACP + H+ + NADH → 12-methyl-tetra-decanoyl-ACP + NAD+ | cytoplasm | 1.3.1.9 | HMPREF1428_RS06135 | -
12-methyl-tetra-decanoyl-ACPmalonyl-[acyl-carrier-protein] C-acyltransferase (decarboxylating) | 12-methyl-tetra-decanoyl-ACP + H+ + Malonyl-[acyl-carrier protein] → 14-methyl-3-oxo-hexa-decanoyl-ACP + acyl carrier protein + CO2 | cytoplasm | 2.3.1.41 | HMPREF1428_RS06170 and HMPREF1428_RS03145 | -
14-methyl-3-oxo-hexa-decanoyl-ACPNADP+ oxidoreductase | 14-methyl-3-oxo-hexa-decanoyl-ACP + H+ + NADPH ⇌ 14-methyl-3-hydroxy-hexa-decanoyl-ACP + NADP+ | cytoplasm | 1.1.1.100 | HMPREF1428_RS08225 or HMPREF1428_RS03155 | -
14-methyl-3-hydroxy-hexa-decanoyl-ACP hydro-lyase | 14-methyl-3-hydroxy-hexa-decanoyl-ACP → 14-methyl-trans-hexa-dec-2-enoyl-ACP + H2O | cytoplasm | 4.2.1.59 | - | -
14-methyl-trans-hexa-dec-2-enoyl-ACPNAD+ oxidoreductase (A-specific) | 14-methyl-trans-hexa-dec-2-enoyl-ACP + H+ + NADH → 14-methyl-hexa-decanoyl-ACP + NAD+ | cytoplasm | 1.3.1.9 | HMPREF1428_RS06135 | -
10-methyl-trans-undec-2-enoyl-ACPNAD+ oxidoreductase (A-specific) | 10-methyl-trans-undec-2-enoyl-ACP + H+ + NADH → 10-methyl-undecanoyl-ACP + NAD+ | cytoplasm | 1.3.1.9 | HMPREF1428_RS06135 | -
10-methyl-undecanoyl-ACPmalonyl-[acyl-carrier-protein] C-acyltransferase (decarboxylating) | 10-methyl-undecanoyl-ACP + H+ + Malonyl-[acyl-carrier protein] → 12-methyl-3-oxo-tridecanoyl-ACP + acyl carrier protein + CO2 | cytoplasm | 2.3.1.41 | HMPREF1428_RS06170 and HMPREF1428_RS03145 | -
12-methyl-3-oxo-tridecanoyl-ACPNADP+ oxidoreductase | 12-methyl-3-oxo-tridecanoyl-ACP + H+ + NADPH ⇌ 12-methyl-3-hydroxy-tridecanoyl-ACP + NADP+ | cytoplasm | 1.1.1.100 | HMPREF1428_RS03155 or HMPREF1428_RS08225 | -
12-methyl-trans-tridec-2-enoyl-ACPNAD+ oxidoreductase (A-specific) | 12-methyl-trans-tridec-2-enoyl-ACP + H+ + NADH → 12-methyl-tridecanoyl-ACP + NAD+ | cytoplasm | 1.3.1.9 | HMPREF1428_RS06135 | -
12-methyl-tridecanoyl-ACPmalonyl-[acyl-carrier-protein] C-acyltransferase (decarboxylating) | 12-methyl-tridecanoyl-ACP + H+ + Malonyl-[acyl-carrier protein] → 14-methyl-3-oxo-pentadecanoyl-ACP + acyl carrier protein + CO2 | cytoplasm | 2.3.1.41 | HMPREF1428_RS06170 and HMPREF1428_RS03145 | -
14-methyl-3-oxo-pentadecanoyl-ACPNADP+ oxidoreductase | 14-methyl-3-oxo-pentadecanoyl-ACP + H+ + NADPH ⇌ 14-methyl-3-hydroxy-pentadecanoyl-ACP + NADP+ | cytoplasm | 1.1.1.100 | HMPREF1428_RS03155 or HMPREF1428_RS08225 | -
14-methyl-trans-pentadec-2-enoyl-ACPNAD+ oxidoreductase (A-specific) | 14-methyl-trans-pentadec-2-enoyl-ACP + H+ + NADH → 14-methyl-pentadecanoyl-ACP + NAD+ | cytoplasm | 1.3.1.9 | HMPREF1428_RS06135 | -
4-methyl-trans-pent-2-enoyl-ACPNAD+ oxidoreductase (A-specific) | 4-methyl-trans-pent-2-enoyl-ACP + H+ + NADH → 4-methyl-pentanoyl-ACP + NAD+ | cytoplasm | 1.3.1.9 | HMPREF1428_RS06135 | -
4-methyl-pentanoyl-ACPmalonyl-[acyl-carrier-protein] C-acyltransferase (decarboxylating) | 4-methyl-pentanoyl-ACP + H+ + Malonyl-[acyl-carrier protein] → 6-methyl-3-oxo-heptanoyl-ACP + acyl carrier protein + CO2 | cytoplasm | 2.3.1.41 | HMPREF1428_RS03145 and HMPREF1428_RS06170 | -
6-methyl-3-oxo-heptanoyl-ACPNADP+ oxidoreductase | 6-methyl-3-oxo-heptanoyl-ACP + H+ + NADPH ⇌ 6-methyl-3-hydroxy-heptanoyl-ACP + NADP+ | cytoplasm | 1.1.1.100 | HMPREF1428_RS08225 or HMPREF1428_RS03155 | -
6-methyl-trans-hept-2-enoyl-ACPNAD+ oxidoreductase (A-specific) | 6-methyl-trans-hept-2-enoyl-ACP + H+ + NADH → 6-methyl-heptanoyl-ACP + NAD+ | cytoplasm | 1.3.1.9 | HMPREF1428_RS06135 | -
6-methyl-heptanoyl-ACPmalonyl-[acyl-carrier-protein] C-acyltransferase (decarboxylating) | 6-methyl-heptanoyl-ACP + H+ + Malonyl-[acyl-carrier protein] → 8-methyl-3-oxo-nonanoyl-ACP + acyl carrier protein + CO2 | cytoplasm | 2.3.1.41 | HMPREF1428_RS03145 and HMPREF1428_RS06170 | -
8-methyl-3-oxo-nonanoyl-ACPNADP+ oxidoreductase | 8-methyl-3-oxo-nonanoyl-ACP + H+ + NADPH ⇌ 8-methyl-3-hydroxy-nonanoyl-ACP + NADP+ | cytoplasm | 1.1.1.100 | HMPREF1428_RS08225 or HMPREF1428_RS03155 | -
8-methyl-trans-non-2-enoyl-ACPNAD+ oxidoreductase (A-specific) | 8-methyl-trans-non-2-enoyl-ACP + H+ + NADH → 8-methyl-nonanoyl-ACP + NAD+ | cytoplasm | 1.3.1.9 | HMPREF1428_RS06135 | -
8-methyl-nonanoyl-ACPmalonyl-[acyl-carrier-protein] C-acyltransferase (decarboxylating) | 8-methyl-nonanoyl-ACP + H+ + Malonyl-[acyl-carrier protein] → 10-methyl-3-oxo-undecanoyl-ACP + acyl carrier protein + CO2 | cytoplasm | 2.3.1.41 | HMPREF1428_RS06170 and HMPREF1428_RS03145 | -
10-methyl-3-oxo-undecanoyl-ACPNADP+ oxidoreductase | 10-methyl-3-oxo-undecanoyl-ACP + H+ + NADPH ⇌ 10-methyl-3-hydroxy-undecanoyl-ACP + NADP+ | cytoplasm | 1.1.1.100 | HMPREF1428_RS08225 or HMPREF1428_RS03155 | -
beta-ketoacyl-ACP synthase | Acetyl-ACP + H+ + Malonyl-[acyl-carrier protein] → acyl carrier protein + Acetoacetyl-ACP + CO2 | cytoplasm | 2.3.1.41 | HMPREF1428_RS06170 and HMPREF1428_RS03145 | -
3-oxoacyl-[acyl-carrier-protein] reductase (n-C4:0) | Acetoacetyl-ACP + H+ + NADPH ⇌ (3R)-3-Hydroxyacyl-[acyl-carrier protein] + NADP+ | cytoplasm | 1.1.1.100 | HMPREF1428_RS03155 or HMPREF1428_RS08225 or WP_001966091.1 | -
3-hydroxyacyl-[acyl-carrier-protein] dehydratase (n-C4:0) | (3R)-3-Hydroxyacyl-[acyl-carrier protein] → But-2-enoyl-[acyl-carrier protein] + H2O | cytoplasm | 4.2.1.59 | - | -
enoyl-[acyl-carrier-protein] reductase (NADH) (n-C4:0) | But-2-enoyl-[acyl-carrier protein] + H+ + NADH → Butyryl-ACP (n-C4:0ACP) + NAD+ | cytoplasm | 1.3.1.9 | HMPREF1428_RS06135 | -
3-oxoacyl-[acyl-carrier-protein] synthase (n-C6:0) | Butyryl-ACP (n-C4:0ACP) + H+ + Malonyl-[acyl-carrier protein] → 3-Oxohexanoyl-[acyl-carrier protein] + acyl carrier protein + CO2 | cytoplasm | 2.3.1.41 | HMPREF1428_RS06170 and HMPREF1428_RS03145 | -
3-oxoacyl-[acyl-carrier-protein] reductase (n-C6:0) | 3-Oxohexanoyl-[acyl-carrier protein] + H+ + NADPH ⇌ (R)-3-Hydroxyhexanoyl-[acyl-carrier protein] + NADP+ | cytoplasm | 1.1.1.100 | HMPREF1428_RS08225 or HMPREF1428_RS03155 or WP_001966091.1 | -
3-hydroxyacyl-[acyl-carrier-protein] dehydratase (n-C6:0) | (R)-3-Hydroxyhexanoyl-[acyl-carrier protein] → H2O + trans-Hex-2-enoyl-[acyl-carrier protein] | cytoplasm | 4.2.1.59 | - | -
enoyl-[acyl-carrier-protein] reductase (NADH) (n-C6:0) | H+ + NADH + trans-Hex-2-enoyl-[acyl-carrier protein] → Hexanoyl-ACP (n-C6:0ACP) + NAD+ | cytoplasm | 1.3.1.9 | HMPREF1428_RS06135 | -
3-oxoacyl-[acyl-carrier-protein] synthase (n-C8:0) | H+ + Hexanoyl-ACP (n-C6:0ACP) + Malonyl-[acyl-carrier protein] → 3-Oxooctanoyl-[acyl-carrier protein] + acyl carrier protein + CO2 | cytoplasm | 2.3.1.41 | HMPREF1428_RS06170 and HMPREF1428_RS03145 | -
3-oxoacyl-[acyl-carrier-protein] reductase (n-C8:0) | 3-Oxooctanoyl-[acyl-carrier protein] + H+ + NADPH ⇌ (R)-3-Hydroxyoctanoyl-[acyl-carrier protein] + NADP+ | cytoplasm | 1.1.1.100 | HMPREF1428_RS08225 or HMPREF1428_RS03155 or WP_001966091.1 | -
3-hydroxyacyl-[acyl-carrier-protein] dehydratase (n-C8:0) | (R)-3-Hydroxyoctanoyl-[acyl-carrier protein] → H2O + trans-Oct-2-enoyl-[acyl-carrier protein] | cytoplasm | 4.2.1.59 | - | -
enoyl-[acyl-carrier-protein] reductase (NADH) (n-C8:0) | H+ + NADH + trans-Oct-2-enoyl-[acyl-carrier protein] → NAD+ + Octanoyl-ACP (n-C8:0ACP) | cytoplasm | 1.3.1.9 | HMPREF1428_RS06135 | -
3-oxoacyl-[acyl-carrier-protein] synthase (n-C10:0) | H+ + Malonyl-[acyl-carrier protein] + Octanoyl-ACP (n-C8:0ACP) → 3-Oxodecanoyl-[acyl-carrier protein] + acyl carrier protein + CO2 | cytoplasm | 2.3.1.41 | HMPREF1428_RS06170 and HMPREF1428_RS03145 | -
3-oxoacyl-[acyl-carrier-protein] reductase (n-C10:0) | 3-Oxodecanoyl-[acyl-carrier protein] + H+ + NADPH ⇌ (R)-3-Hydroxydecanoyl-[acyl-carrier protein] + NADP+ | cytoplasm | 1.1.1.100 | HMPREF1428_RS03155 or HMPREF1428_RS08225 or WP_001966091.1 | -
3-hydroxyacyl-[acyl-carrier-protein] dehydratase (n-C10:0) | (R)-3-Hydroxydecanoyl-[acyl-carrier protein] → H2O + trans-Dec-2-enoyl-[acyl-carrier protein] | cytoplasm | 4.2.1.59 | - | -
enoyl-[acyl-carrier-protein] reductase (NADH) (n-C10:0) | H+ + NADH + trans-Dec-2-enoyl-[acyl-carrier protein] → Decanoyl-ACP (n-C10:0ACP) + NAD+ | cytoplasm | 1.3.1.9 | HMPREF1428_RS06135 | -
3-oxoacyl-[acyl-carrier-protein] synthase (n-C12:0) | Decanoyl-ACP (n-C10:0ACP) + H+ + Malonyl-[acyl-carrier protein] → 3-Oxododecanoyl-[acyl-carrier protein] + acyl carrier protein + CO2 | cytoplasm | 2.3.1.41 | HMPREF1428_RS03145 and HMPREF1428_RS06170 | -
3-oxoacyl-[acyl-carrier-protein] reductase (n-C12:0) | 3-Oxododecanoyl-[acyl-carrier protein] + H+ + NADPH ⇌ (R)-3-Hydroxydodecanoyl-[acyl-carrier protein] + NADP+ | cytoplasm | 1.1.1.100 | HMPREF1428_RS08225 or HMPREF1428_RS03155 or WP_001966091.1 | -
3-hydroxyacyl-[acyl-carrier-protein] dehydratase (n-C12:0) | (R)-3-Hydroxydodecanoyl-[acyl-carrier protein] → H2O + trans-Dodec-2-enoyl-[acyl-carrier protein] | cytoplasm | 4.2.1.59 | - | -
enoyl-[acyl-carrier-protein] reductase (NADH) (n-C12:0) | H+ + NADH + trans-Dodec-2-enoyl-[acyl-carrier protein] → Dodecanoyl-ACP (n-C12:0ACP) + NAD+ | cytoplasm | 1.3.1.9 | HMPREF1428_RS06135 | -
3-oxoacyl-[acyl-carrier-protein] synthase (n-C14:0) | Dodecanoyl-ACP (n-C12:0ACP) + H+ + Malonyl-[acyl-carrier protein] → 3-Oxotetradecanoyl-[acyl-carrier protein] + acyl carrier protein + CO2 | cytoplasm | 2.3.1.41 | HMPREF1428_RS03145 and HMPREF1428_RS06170 | -
3-oxoacyl-[acyl-carrier-protein] reductase (n-C14:0) | 3-Oxotetradecanoyl-[acyl-carrier protein] + H+ + NADPH ⇌ (R)-3-Hydroxytetradecanoyl-[acyl-carrier protein] + NADP+ | cytoplasm | 1.1.1.100 | HMPREF1428_RS03155 or HMPREF1428_RS08225 or WP_001966091.1 | -
3-hydroxyacyl-[acyl-carrier-protein] dehydratase (n-C14:0) | (R)-3-Hydroxytetradecanoyl-[acyl-carrier protein] → H2O + trans-Tetradec-2-enoyl-[acyl-carrier protein] | cytoplasm | 4.2.1.59 | - | -
enoyl-[acyl-carrier-protein] reductase (NADH) (n-C14:0) | H+ + NADH + trans-Tetradec-2-enoyl-[acyl-carrier protein] → Myristoyl-ACP (n-C14:0ACP) + NAD+ | cytoplasm | 1.3.1.9 | HMPREF1428_RS06135 | -
3-oxoacyl-[acyl-carrier-protein] synthase (n-C16:0) | H+ + Malonyl-[acyl-carrier protein] + Myristoyl-ACP (n-C14:0ACP) → 3-Oxohexadecanoyl-[acyl-carrier protein] + acyl carrier protein + CO2 | cytoplasm | 2.3.1.41 | HMPREF1428_RS06170 and HMPREF1428_RS03145 | -
3-oxoacyl-[acyl-carrier-protein] reductase (n-C16:0) | 3-Oxohexadecanoyl-[acyl-carrier protein] + H+ + NADPH ⇌ R-3-hydroxypalmitoyl-[acyl-carrier protein] + NADP+ | cytoplasm | 1.1.1.100 | HMPREF1428_RS03155 or HMPREF1428_RS08225 or WP_001966091.1 | -
3-hydroxyacyl-[acyl-carrier-protein] dehydratase (n-C16:0) | R-3-hydroxypalmitoyl-[acyl-carrier protein] → H2O + trans-Hexadec-2-enoyl-[acyl-carrier protein] | cytoplasm | 4.2.1.59 | - | -
enoyl-[acyl-carrier-protein] reductase (NADH) (n-C16:0) | H+ + NADH + trans-Hexadec-2-enoyl-[acyl-carrier protein] → NAD+ + Palmitoyl-ACP (n-C16:0ACP) | cytoplasm | 1.3.1.9 | HMPREF1428_RS06135 | -
3-oxoacyl-[acyl-carrier-protein] synthase (n-C18:0) | H+ + Malonyl-[acyl-carrier protein] + Palmitoyl-ACP (n-C16:0ACP) → 3-Oxooctadecanoyl-[acyl-carrier protein] + acyl carrier protein + CO2 | cytoplasm | 2.3.1.41 | HMPREF1428_RS06170 and HMPREF1428_RS03145 | -
3-oxoacyl-[acyl-carrier-protein] reductase (n-C18:0) | 3-Oxooctadecanoyl-[acyl-carrier protein] + H+ + NADPH ⇌ (R)-3-Hydroxyoctadecanoyl-[acyl-carrier protein] + NADP+ | cytoplasm | 1.1.1.100 | HMPREF1428_RS03155 or HMPREF1428_RS08225 | -
3-hydroxyacyl-[acyl-carrier-protein] dehydratase (n-C18:0) | (R)-3-Hydroxyoctadecanoyl-[acyl-carrier protein] → H2O + trans-octadec-2-enoyl-[acyl-carrier protein] | cytoplasm | 4.2.1.59 | - | -
enoyl-[acyl-carrier-protein] reductase (NADH) (n-C18:0) | H+ + NADH + trans-octadec-2-enoyl-[acyl-carrier protein] → NAD+ + Octadecanoyl-ACP (n-C18:0ACP) | cytoplasm | 1.3.1.9 | HMPREF1428_RS06135 | -
Fatty Acid Synthase Polyunsaturated Fatty Acid Biosynthesis | 3-Oxostearoyl-ACP + H+ + NADPH → 3-Hydroxystearoyl-ACP + NADP+ | cytoplasm | 2.3.1.85 | WP_001966091.1 | -

Genes: HMPREF1428_RS03155, HMPREF1428_RS08225, WP_001966091.1, HMPREF1428_RS06170, HMPREF1428_RS03145, HMPREF1428_RS06135

Subsystem: Fatty acid synthesis